One subsystem of 283166.5 (emmamglass/PATHGENN), a genome-scale metabolic model of Bartonella henselae str. Houston-1: 9 reactions and 7 genes.
The model file names no subsystems; reactions are grouped by the subsystem or pathway that their identifiers have in BiGG, VMH, KEGG or MetaCyc, so a group may be only a fragment of its pathway.
Gene identifiers with a prefix, such as bhe:BH04480, appear to be sequence matches in KEGG and can belong to other species.

1. O-Phospho-4-hydroxy-L-threonine phospho-lyase (adding water), EC 4.2.3.1
   4-(Phosphonooxy)-threonine + H2O -> 4-Hydroxy-L-threonine + Phosphate  (cytosol)
   Genes: bhe:BH04480

2. O-Phospho-4-hydroxy-L-threonine:2-oxoglutarate aminotransferase, EC 2.6.1.52
   4-(Phosphonooxy)-threonine + 2-Oxoglutarate <-> 2-Oxo-3-hydroxy-4-phosphobutanoate + L-Glutamate  (cytosol)
   Genes: bhn:PRJBM_00383

3. 1.4.3.5 (Plastidal)
   Pyridoxamine phosphate + H2O + O2 -> NH3 + Pyridoxal phosphate + H2O2  (cytosol)
   Genes: bhe:BH04290

4. Pyridoxine:oxygen oxidoreductase (deaminating), EC 1.1.3.12, 1.4.3.5
   Pyridoxol + O2 -> Pyridoxal + H2O2  (cytosol)
   Genes: bhe:BH04290

5. Pyridoxamine:oxygen oxidoreductase (deaminating), EC 1.4.3.5
   PM + H2O + O2 -> NH3 + H2O2 + Pyridoxal  (cytosol)
   Genes: bhe:BH04290

6. NAD-dependent threonine 4-phosphate dehydrogenase, EC 1.1.1.262
   NAD + 4-(Phosphonooxy)-threonine <-> 2-Amino-3-oxo-4-phosphonooxybutyrate + NADH + H+  (cytosol)
   Genes: bhe:BH05410 or rhj:HZY79_12550

7. rxn05116
   H+ + 2-Amino-3-oxo-4-phosphonooxybutyrate -> 3-Amino-2-oxopropyl phosphate + CO2  (cytosol)
   Genes: bhe:BH05410 or rhj:HZY79_12550

8. pyridoxine 5'-phosphate synthase, EC 2.6.99.2
   1-deoxy-D-xylulose5-phosphate + 3-Amino-2-oxopropyl phosphate -> 2 H2O + Phosphate + H+ + Pyridoxine phosphate  (cytosol)
   Genes: bhe:BH10900 or dsf:UWK_02766

9. 1.4.3.5 (Plastidal)
   Pyridoxine phosphate + O2 -> Pyridoxal phosphate + H2O2  (cytosol)
   Genes: bhe:BH04290

Genes: bhe:BH04480, bhn:PRJBM_00383, bhe:BH04290, bhe:BH05410, rhj:HZY79_12550, bhe:BH10900, dsf:UWK_02766

Subsystem: Vitamin B6 metabolism